One subsystem of Streptococcus thermophilus CNRZ1066 (ModelSEED/ProjectNotebooks), a genome-scale metabolic model of Streptococcus thermophilus CNRZ1066: 8 reactions and 5 genes.
The model file names no subsystems; reactions are grouped by the subsystem or pathway that their identifiers have in BiGG, VMH, KEGG or MetaCyc, so a group may be only a fragment of its pathway.

1. ATP:pyridoxal 5'-phosphotransferase, EC 2.7.1.35
   PM + ATP <=> ADP + Pyridoxamine phosphate  (cytosol)
   Genes: peg_21

2. rxn05116
   2-Amino-3-oxo-4-phosphonooxybutyrate + H+ => 3-Amino-2-oxopropyl phosphate + CO2  (cytosol)
   Genes: none (spontaneous)

3. rxn05144
   D-Ribulose5-phosphate + L-Glutamine + Glyceraldehyde3-phosphate => L-Glutamate + Phosphate + 3 H2O + 2 H+ + Pyridoxal phosphate  (cytosol)
   Genes: GAP

4. ATP:pyridoxal 5'-phosphotransferase, EC 2.7.1.35
   Pyridoxal + ATP <=> ADP + Pyridoxal phosphate  (cytosol)
   Genes: peg_21

5. O-Phospho-4-hydroxy-L-threonine:2-oxoglutarate aminotransferase, EC 2.6.1.52
   4-(Phosphonooxy)-threonine + 2-Oxoglutarate <=> 2-Oxo-3-hydroxy-4-phosphobutanoate + L-Glutamate  (cytosol)
   Genes: peg_1137

6. O-Phospho-4-hydroxy-L-threonine phospho-lyase (adding water), EC 4.2.3.1
   4-(Phosphonooxy)-threonine + H2O => Phosphate + 4-Hydroxy-L-threonine + H+  (cytosol)
   Genes: peg_1274

7. D-erythrose 4-phosphate:NAD+ oxidoreductase, EC 1.2.1.72
   NAD + D-Erythrose4-phosphate + H2O <=> 4-Phosphoerythronate + 2 H+ + NADH  (cytosol)
   Genes: peg_707

8. ATP:pyridoxal 5'-phosphotransferase, EC 2.7.1.-, 2.7.1.35
   Pyridoxol + ATP <=> Pyridoxine phosphate + ADP  (cytosol)
   Genes: peg_21

Subsystem: Vitamin B6 metabolism